Glycerophospholipid metabolism in Escherichia coli Nissle 1917 (part 2 of 2)
Subsystem of Escherichia_coli_Nissle_1917_SEED_model (chan-csu/modelEcnLggExoMetabolomes), a genome-scale metabolic model of Escherichia coli Nissle 1917. It holds 249 reactions and 30 genes.
The model file names no subsystems; reactions are grouped by the subsystem or pathway that their identifiers have in BiGG, VMH, KEGG or MetaCyc, so a group may be only a fragment of its pathway.

125. Phospholipase A1 (phosphatidylethanolamine, n-C16:1) (periplasm) (PLIPA1E161pp)
   H2O + Phosphatidylethanolamine (dihexadec-9enoyl, n-C16:1) => H+ + 2-Acyl-sn-glycero-3-phosphoethanolamine (n-C16:1) + Hexadecenoate (n-C16:1)  (periplasm)
   Genes: ECOLIN_RS21930
   Note: PROTEIN_ASSOCIATION:ECOLIN_RS21930

126. Phospholipase A1 (phosphatidylethanolamine, n-C12:0) (periplasm) (PLIPA1E120pp)
   H2O + Phosphatidylethanolamine (didodecanoyl, n-C12:0) => H+ + Dodecanoate (n-C12:0) + 2-Acyl-sn-glycero-3-phosphoethanolamine (n-C12:0)  (periplasm)
   Genes: ECOLIN_RS21930
   Note: PROTEIN_ASSOCIATION:ECOLIN_RS21930

127. Phospholipase A1 (phosphatidylethanolamine, n-C18:1) (periplasm) (PLIPA1E181pp)
   H2O + Phosphatidylethanolamine (dioctadec-11-enoyl, n-C18:1) => H+ + Octadecenoate (n-C18:1) + 2-Acyl-sn-glycero-3-phosphoethanolamine (n-C18:1)  (periplasm)
   Genes: ECOLIN_RS21930
   Note: PROTEIN_ASSOCIATION:ECOLIN_RS21930

128. Apolipoprotein N-acyltransferase (phosphatidylethanolamine, periplasm) (ALPATE160pp)
   Phosphatidylethanolamine (dihexadecanoyl, n-C16:0) + Applipoprotein => 2-Acyl-sn-glycero-3-phosphoethanolamine (n-C16:0) + Lipoprotein  (periplasm)
   Genes: ECOLIN_RS09380 and ECOLIN_RS03535
   Note: PROTEIN_ASSOCIATION:(ECOLIN_RS09380 and ECOLIN_RS03535)

129. Phosphatidylglycerol phosphate phosphatase (periplasm, n-C14:0) (PGPP140pp)
   H2O + Phosphatidylglycerophosphate (ditetradecanoyl, n-C14:0) => Phosphate + Phosphatidylglycerol (ditetradecanoyl, n-C14:0)  (periplasm)
   Genes: ECOLIN_RS02525 or ECOLIN_RS07715
   Note: PROTEIN_ASSOCIATION:(ECOLIN_RS02525 or ECOLIN_RS07715)

130. Phospholipase A1 (phosphatidylglycerol, n-C14:0) (periplasm) (PLIPA1G140pp)
   H2O + Phosphatidylglycerol (ditetradecanoyl, n-C14:0) => H+ + Tetradecanoate (n-C14:0) + 2-Acyl-sn-glycero-3-phosphoglycerol (n-C14:0)  (periplasm)
   Genes: ECOLIN_RS21930
   Note: PROTEIN_ASSOCIATION:ECOLIN_RS21930

131. Phospholipase A2 (phosphatidylglycerol, n-C14:0) (periplasm) (PLIPA2G140pp)
   H2O + Phosphatidylglycerol (ditetradecanoyl, n-C14:0) => H+ + Tetradecanoate (n-C14:0) + 1-Acyl-sn-glycero-3-phosphoglycerol (n-C14:0)  (periplasm)
   Genes: ECOLIN_RS21930
   Note: PROTEIN_ASSOCIATION:ECOLIN_RS21930

132. Lysophospholipase L1 (2-acylglycerophosphoglycerol, n-C14:0) (periplasm) (LPLIPAL1G140pp)
   H2O + 1-Acyl-sn-glycero-3-phosphoglycerol (n-C14:0) => H+ + Tetradecanoate (n-C14:0) + Glycerophosphoglycerol  (periplasm)
   Genes: ECOLIN_RS02920
   Note: PROTEIN_ASSOCIATION:ECOLIN_RS02920

133. Glycerophosphodiester phosphodiesterase (Glycerophosphoglycerol) (GPDDA4pp), EC 3.1.4.46
   H2O + Glycerophosphoglycerol => Glycerol + Glycerol 3-phosphate + H+  (periplasm)
   Genes: ECOLIN_RS13055
   Note: PROTEIN_ASSOCIATION:ECOLIN_RS13055

134. Cardiolipin synthase (periplasmic, n-C18:0) (CLPNS180pp)
   2 Phosphatidylglycerol (dioctadecanoyl, n-C18:0) <=> Glycerol + Cardiolipin (tetraoctadecanoyl, n-C18:0)  (periplasm)
   Genes: ECOLIN_RS07540 or ECOLIN_RS04205
   Note: PROTEIN_ASSOCIATION:(ECOLIN_RS07540 or ECOLIN_RS04205)

135. Cardiolipin hydrolase (periplasm, n-C18:0) (CLPNH180pp)
   H2O + Cardiolipin (tetraoctadecanoyl, n-C18:0) => H+ + Phosphatidylglycerol (dioctadecanoyl, n-C18:0) + 1,2-dioctadecanoyl-sn-glycerol 3-phosphate  (periplasm)
   Genes: unknown gene
   Note: PROTEIN_ASSOCIATION:Unknown

136. Phosphatidate phosphatase (periplasmic, n-C18:0) (PAPA180pp)
   H2O + 1,2-dioctadecanoyl-sn-glycerol 3-phosphate => Phosphate + 1,2-Diacyl-sn-glycerol (dioctadecanoyl, n-C18:0)  (periplasm)
   Genes: ECOLIN_RS07715
   Note: PROTEIN_ASSOCIATION:ECOLIN_RS07715

137. Phospholipase A2 (phosphatidate, n-C18:0) (periplasm) (PLIPA2A180pp), EC 3.1.1.4
   H2O + 1,2-dioctadecanoyl-sn-glycerol 3-phosphate => H+ + Octadecanoate (n-C18:0) + 1-octadecanoyl-sn-glycerol 3-phosphate  (periplasm)
   Genes: ECOLIN_RS21930
   Note: PROTEIN_ASSOCIATION:ECOLIN_RS21930

138. Lysophospholipase L1 (2-acylglycerophosphotidate, n-C18:0) (periplasm) (LPLIPAL1A180pp), EC 3.1.1.5
   H2O + 1-octadecanoyl-sn-glycerol 3-phosphate => Glycerol 3-phosphate + H+ + Octadecanoate (n-C18:0)  (periplasm)
   Genes: ECOLIN_RS02920
   Note: PROTEIN_ASSOCIATION:ECOLIN_RS02920

139. Phospholipase A1 (phosphatidate, n-C18:0) (periplasm) (PLIPA1A180pp), EC 3.1.1.32
   H2O + 1,2-dioctadecanoyl-sn-glycerol 3-phosphate => Octadecanoate (n-C18:0) + 2-octadecanoyl-sn-glycerol 3-phosphate  (periplasm)
   Genes: ECOLIN_RS21930
   Note: PROTEIN_ASSOCIATION:ECOLIN_RS21930

140. Phospholipase A1 (phosphatidylglycerol, n-C18:0) (periplasm) (PLIPA1G180pp)
   H2O + Phosphatidylglycerol (dioctadecanoyl, n-C18:0) => H+ + Octadecanoate (n-C18:0) + 2-Acyl-sn-glycero-3-phosphoglycerol (n-C18:0)  (periplasm)
   Genes: ECOLIN_RS21930
   Note: PROTEIN_ASSOCIATION:ECOLIN_RS21930

141. Phospholipase A2 (phosphatidylglycerol, n-C18:0) (periplasm) (PLIPA2G180pp)
   H2O + Phosphatidylglycerol (dioctadecanoyl, n-C18:0) => H+ + Octadecanoate (n-C18:0) + 1-Acyl-sn-glycero-3-phosphoglycerol (n-C18:0)  (periplasm)
   Genes: ECOLIN_RS21930
   Note: PROTEIN_ASSOCIATION:ECOLIN_RS21930

142. Lysophospholipase L1 (2-acylglycerophosphoglycerol, n-C18:0) (periplasm) (LPLIPAL1G180pp)
   H2O + 1-Acyl-sn-glycero-3-phosphoglycerol (n-C18:0) => H+ + Octadecanoate (n-C18:0) + Glycerophosphoglycerol  (periplasm)
   Genes: ECOLIN_RS02920
   Note: PROTEIN_ASSOCIATION:ECOLIN_RS02920

143. Cardiolipin synthase (periplasmic, n-C18:1) (CLPNS181pp)
   2 Phosphatidylglycerol (dioctadec-11-enoyl, n-C18:1) <=> Glycerol + Cardiolipin (tetraoctadec-11-enoyl, n-C18:1)  (periplasm)
   Genes: ECOLIN_RS07540 or ECOLIN_RS04205
   Note: PROTEIN_ASSOCIATION:(ECOLIN_RS07540 or ECOLIN_RS04205)

144. Cardiolipin hydrolase (periplasm, n-C18:1) (CLPNH181pp)
   H2O + Cardiolipin (tetraoctadec-11-enoyl, n-C18:1) => H+ + Phosphatidylglycerol (dioctadec-11-enoyl, n-C18:1) + 1,2-dioctadec-11-enoyl-sn-glycerol 3-phosphate  (periplasm)
   Genes: unknown gene
   Note: PROTEIN_ASSOCIATION:Unknown

145. Phospholipase A1 (phosphatidate, n-C18:1) (periplasm) (PLIPA1A181pp)
   H2O + 1,2-dioctadec-11-enoyl-sn-glycerol 3-phosphate => Octadecenoate (n-C18:1) + 2-octadec-11-enoyl-sn-glycerol 3-phosphate  (periplasm)
   Genes: ECOLIN_RS21930
   Note: PROTEIN_ASSOCIATION:ECOLIN_RS21930

146. Phospholipase A2 (phosphatidate, n-C18:1) (periplasm) (PLIPA2A181pp)
   H2O + 1,2-dioctadec-11-enoyl-sn-glycerol 3-phosphate => H+ + Octadecenoate (n-C18:1) + 1-octadec-11-enoyl-sn-glycerol 3-phosphate  (periplasm)
   Genes: ECOLIN_RS21930
   Note: PROTEIN_ASSOCIATION:ECOLIN_RS21930

147. Lysophospholipase L1 (2-acylglycerophosphotidate, n-C18:1) (periplasm) (LPLIPAL1A181pp)
   H2O + 1-octadec-11-enoyl-sn-glycerol 3-phosphate => Glycerol 3-phosphate + H+ + Octadecenoate (n-C18:1)  (periplasm)
   Genes: ECOLIN_RS02920
   Note: PROTEIN_ASSOCIATION:ECOLIN_RS02920

148. Phosphatidate phosphatase (periplasmic, n-C18:1) (PAPA181pp)
   H2O + 1,2-dioctadec-11-enoyl-sn-glycerol 3-phosphate => Phosphate + 1,2-Diacyl-sn-glycerol (dioctadec-11-enoyl, n-C18:1)  (periplasm)
   Genes: ECOLIN_RS07715
   Note: PROTEIN_ASSOCIATION:ECOLIN_RS07715

149. Phospholipase A1 (phosphatidylglycerol, n-C18:1) (periplasm) (PLIPA1G181pp)
   H2O + Phosphatidylglycerol (dioctadec-11-enoyl, n-C18:1) => H+ + Octadecenoate (n-C18:1) + 2-Acyl-sn-glycero-3-phosphoglycerol (n-C18:1)  (periplasm)
   Genes: ECOLIN_RS21930
   Note: PROTEIN_ASSOCIATION:ECOLIN_RS21930

150. Phospholipase A2 (phosphatidylglycerol, n-C18:1) (periplasm) (PLIPA2G181pp)
   H2O + Phosphatidylglycerol (dioctadec-11-enoyl, n-C18:1) => H+ + Octadecenoate (n-C18:1) + 1-Acyl-sn-glycero-3-phosphoglycerol (n-C18:1)  (periplasm)
   Genes: ECOLIN_RS21930
   Note: PROTEIN_ASSOCIATION:ECOLIN_RS21930

151. Lysophospholipase L1 (2-acylglycerophosphoglycerol, n-C18:1) (periplasm) (LPLIPAL1G181pp)
   H2O + 1-Acyl-sn-glycero-3-phosphoglycerol (n-C18:1) => H+ + Octadecenoate (n-C18:1) + Glycerophosphoglycerol  (periplasm)
   Genes: ECOLIN_RS02920
   Note: PROTEIN_ASSOCIATION:ECOLIN_RS02920

152. Cardiolipin synthase (periplasmic, n-C12:0) (CLPNS120pp)
   2 Phosphatidylglycerol (didodecanoyl, n-C12:0) <=> Glycerol + Cardiolipin (tetradodecanoyl, n-C12:0)  (periplasm)
   Genes: ECOLIN_RS04205 or ECOLIN_RS07540
   Note: PROTEIN_ASSOCIATION:(ECOLIN_RS04205 or ECOLIN_RS07540)

153. Cardiolipin hydrolase (periplasm, n-C12:0) (CLPNH120pp)
   H2O + Cardiolipin (tetradodecanoyl, n-C12:0) => H+ + 1,2-didodecanoyl-sn-glycerol 3-phosphate + Phosphatidylglycerol (didodecanoyl, n-C12:0)  (periplasm)
   Genes: unknown gene
   Note: PROTEIN_ASSOCIATION:Unknown

154. Phosphatidate phosphatase (periplasmic, n-C12:0) (PAPA120pp)
   H2O + 1,2-didodecanoyl-sn-glycerol 3-phosphate => Phosphate + 1,2-Diacyl-sn-glycerol (didodecanoyl, n-C12:0)  (periplasm)
   Genes: ECOLIN_RS07715
   Note: PROTEIN_ASSOCIATION:ECOLIN_RS07715

155. Phospholipase A2 (phosphatidate, n-C12:0) (periplasm) (PLIPA2A120pp), EC 3.1.1.4
   H2O + 1,2-didodecanoyl-sn-glycerol 3-phosphate => H+ + Dodecanoate (n-C12:0) + 1-dodecanoyl-sn-glycerol 3-phosphate  (periplasm)
   Genes: ECOLIN_RS21930
   Note: PROTEIN_ASSOCIATION:ECOLIN_RS21930

156. Lysophospholipase L1 (2-acylglycerophosphotidate, n-C12:0) (periplasm) (LPLIPAL1A120pp), EC 3.1.1.5
   H2O + 1-dodecanoyl-sn-glycerol 3-phosphate => Glycerol 3-phosphate + H+ + Dodecanoate (n-C12:0)  (periplasm)
   Genes: ECOLIN_RS02920
   Note: PROTEIN_ASSOCIATION:ECOLIN_RS02920

157. Phospholipase A1 (phosphatidate, n-C12:0) (periplasm) (PLIPA1A120pp), EC 3.1.1.32
   H2O + 1,2-didodecanoyl-sn-glycerol 3-phosphate => Dodecanoate (n-C12:0) + 2-dodecanoyl-sn-glycerol 3-phosphate  (periplasm)
   Genes: ECOLIN_RS21930
   Note: PROTEIN_ASSOCIATION:ECOLIN_RS21930

158. Phospholipase A1 (phosphatidylglycerol, n-C12:0) (periplasm) (PLIPA1G120pp)
   H2O + Phosphatidylglycerol (didodecanoyl, n-C12:0) => H+ + Dodecanoate (n-C12:0) + 2-Acyl-sn-glycero-3-phosphoglycerol (n-C12:0)  (periplasm)
   Genes: ECOLIN_RS21930
   Note: PROTEIN_ASSOCIATION:ECOLIN_RS21930

159. Phospholipase A2 (phosphatidylglycerol, n-C12:0) (periplasm) (PLIPA2G120pp)
   H2O + Phosphatidylglycerol (didodecanoyl, n-C12:0) => H+ + Dodecanoate (n-C12:0) + 1-Acyl-sn-glycero-3-phosphoglycerol (n-C12:0)  (periplasm)
   Genes: ECOLIN_RS21930
   Note: PROTEIN_ASSOCIATION:ECOLIN_RS21930

160. Lysophospholipase L1 (2-acylglycerophosphoglycerol, n-C12:0) (periplasm) (LPLIPAL1G120pp)
   H2O + 1-Acyl-sn-glycero-3-phosphoglycerol (n-C12:0) => H+ + Dodecanoate (n-C12:0) + Glycerophosphoglycerol  (periplasm)
   Genes: ECOLIN_RS02920
   Note: PROTEIN_ASSOCIATION:ECOLIN_RS02920

161. Cardiolipin synthase (periplasmic, n-C16:0) (CLPNS160pp)
   2 Phosphatidylglycerol (dihexadecanoyl, n-C16:0) <=> Glycerol + Cardiolipin (tetrahexadecanoyl, n-C16:0)  (periplasm)
   Genes: ECOLIN_RS04205 or ECOLIN_RS07540
   Note: PROTEIN_ASSOCIATION:(ECOLIN_RS04205 or ECOLIN_RS07540)

162. Cardiolipin hydrolase (periplasm, n-C16:0) (CLPNH160pp)
   H2O + Cardiolipin (tetrahexadecanoyl, n-C16:0) => H+ + Phosphatidylglycerol (dihexadecanoyl, n-C16:0) + 1,2-dihexadecanoyl-sn-glycerol 3-phosphate  (periplasm)
   Genes: unknown gene
   Note: PROTEIN_ASSOCIATION:Unknown

163. Phosphatidate phosphatase (periplasmic, n-C16:0) (PAPA160pp), EC 3.1.3.4
   H2O + 1,2-dihexadecanoyl-sn-glycerol 3-phosphate => Phosphate + 1,2-Diacyl-sn-glycerol (dihexadecanoyl, n-C16:0)  (periplasm)
   Genes: ECOLIN_RS07715
   Note: PROTEIN_ASSOCIATION:ECOLIN_RS07715

164. Phospholipase A2 (phosphatidate, n-C16:0) (periplasm) (PLIPA2A160pp), EC 3.1.1.4
   H2O + 1,2-dihexadecanoyl-sn-glycerol 3-phosphate => H+ + Hexadecanoate (n-C16:0) + 1-hexadecanoyl-sn-glycerol 3-phosphate  (periplasm)
   Genes: ECOLIN_RS21930
   Note: PROTEIN_ASSOCIATION:ECOLIN_RS21930

165. Lysophospholipase L1 (2-acylglycerophosphotidate, n-C16:0) (periplasm) (LPLIPAL1A160pp), EC 3.1.1.5
   H2O + 1-hexadecanoyl-sn-glycerol 3-phosphate => Glycerol 3-phosphate + H+ + Hexadecanoate (n-C16:0)  (periplasm)
   Genes: ECOLIN_RS02920
   Note: PROTEIN_ASSOCIATION:ECOLIN_RS02920

166. Phospholipase A1 (phosphatidate, n-C16:0) (periplasm) (PLIPA1A160pp), EC 3.1.1.32
   H2O + 1,2-dihexadecanoyl-sn-glycerol 3-phosphate => Hexadecanoate (n-C16:0) + 2-hexadecanoyl-sn-glycerol 3-phosphate  (periplasm)
   Genes: ECOLIN_RS21930
   Note: PROTEIN_ASSOCIATION:ECOLIN_RS21930

167. Apolipoprotein N-acyltransferase (phosphatidylglycerol, periplasm) (ALPATG160pp)
   Applipoprotein + Phosphatidylglycerol (dihexadecanoyl, n-C16:0) => 2-Acyl-sn-glycero-3-phosphoglycerol (n-C16:0) + Lipoprotein  (periplasm)
   Genes: ECOLIN_RS09380 and ECOLIN_RS03535
   Note: PROTEIN_ASSOCIATION:(ECOLIN_RS09380 and ECOLIN_RS03535)

168. Phospholipase A2 (phosphatidylglycerol, n-C16:0) (periplasm) (PLIPA2G160pp)
   H2O + Phosphatidylglycerol (dihexadecanoyl, n-C16:0) => H+ + Hexadecanoate (n-C16:0) + 1-Acyl-sn-glycero-3-phosphoglycerol (n-C16:0)  (periplasm)
   Genes: ECOLIN_RS21930
   Note: PROTEIN_ASSOCIATION:ECOLIN_RS21930

169. Lysophospholipase L1 (2-acylglycerophosphoglycerol, n-C16:0) (periplasm) (LPLIPAL1G160pp)
   H2O + 1-Acyl-sn-glycero-3-phosphoglycerol (n-C16:0) => H+ + Hexadecanoate (n-C16:0) + Glycerophosphoglycerol  (periplasm)
   Genes: ECOLIN_RS02920
   Note: PROTEIN_ASSOCIATION:ECOLIN_RS02920

170. Phospholipase A1 (phosphatidylglycerol, n-C16:0) (periplasm) (PLIPA1G160pp)
   H2O + Phosphatidylglycerol (dihexadecanoyl, n-C16:0) => H+ + Hexadecanoate (n-C16:0) + 2-Acyl-sn-glycero-3-phosphoglycerol (n-C16:0)  (periplasm)
   Genes: ECOLIN_RS21930
   Note: PROTEIN_ASSOCIATION:ECOLIN_RS21930

171. Cardiolipin synthase (periplasmic, n-C16:1) (CLPNS161pp)
   2 Phosphatidylglycerol (dihexadec-9-enoyl, n-C16:1) <=> Glycerol + Cardiolipin (tetrahexadec-9-enoyl, n-C16:1)  (periplasm)
   Genes: ECOLIN_RS07540 or ECOLIN_RS04205
   Note: PROTEIN_ASSOCIATION:(ECOLIN_RS07540 or ECOLIN_RS04205)

172. Cardiolipin hydrolase (periplasm, n-C16:1) (CLPNH161pp)
   H2O + Cardiolipin (tetrahexadec-9-enoyl, n-C16:1) => H+ + Phosphatidylglycerol (dihexadec-9-enoyl, n-C16:1) + 1,2-dihexadec-9-enoyl-sn-glycerol 3-phosphate  (periplasm)
   Genes: unknown gene
   Note: PROTEIN_ASSOCIATION:Unknown

173. Phosphatidate phosphatase (periplasmic, n-C16:1) (PAPA161pp)
   H2O + 1,2-dihexadec-9-enoyl-sn-glycerol 3-phosphate => Phosphate + 1,2-Diacyl-sn-glycerol (dihexadec-9-enoyl, n-C16:1)  (periplasm)
   Genes: ECOLIN_RS07715
   Note: PROTEIN_ASSOCIATION:ECOLIN_RS07715

174. Phospholipase A2 (phosphatidate, n-C16:1) (periplasm) (PLIPA2A161pp)
   H2O + 1,2-dihexadec-9-enoyl-sn-glycerol 3-phosphate => H+ + Hexadecenoate (n-C16:1) + 1-hexadec-9-enoyl-sn-glycerol 3-phosphate  (periplasm)
   Genes: ECOLIN_RS21930
   Note: PROTEIN_ASSOCIATION:ECOLIN_RS21930

175. Lysophospholipase L1 (2-acylglycerophosphotidate, n-C16:1) (periplasm) (LPLIPAL1A161pp)
   H2O + 1-hexadec-9-enoyl-sn-glycerol 3-phosphate => Glycerol 3-phosphate + H+ + Hexadecenoate (n-C16:1)  (periplasm)
   Genes: ECOLIN_RS02920
   Note: PROTEIN_ASSOCIATION:ECOLIN_RS02920

176. Phospholipase A1 (phosphatidate, n-C16:1) (periplasm) (PLIPA1A161pp)
   H2O + 1,2-dihexadec-9-enoyl-sn-glycerol 3-phosphate => Hexadecenoate (n-C16:1) + 2-hexadec-9-enoyl-sn-glycerol 3-phosphate  (periplasm)
   Genes: ECOLIN_RS21930
   Note: PROTEIN_ASSOCIATION:ECOLIN_RS21930

177. Phospholipase A1 (phosphatidylglycerol, n-C16:1) (periplasm) (PLIPA1G161pp)
   H2O + Phosphatidylglycerol (dihexadec-9-enoyl, n-C16:1) => H+ + Hexadecenoate (n-C16:1) + 2-Acyl-sn-glycero-3-phosphoglycerol (n-C16:1)  (periplasm)
   Genes: ECOLIN_RS21930
   Note: PROTEIN_ASSOCIATION:ECOLIN_RS21930

178. Phospholipase A2 (phosphatidylglycerol, n-C16:1) (periplasm) (PLIPA2G161pp)
   H2O + Phosphatidylglycerol (dihexadec-9-enoyl, n-C16:1) => H+ + Hexadecenoate (n-C16:1) + 1-Acyl-sn-glycero-3-phosphoglycerol (n-C16:1)  (periplasm)
   Genes: ECOLIN_RS21930
   Note: PROTEIN_ASSOCIATION:ECOLIN_RS21930

179. Lysophospholipase L1 (2-acylglycerophosphoglycerol, n-C16:1) (periplasm) (LPLIPAL1G161pp)
   H2O + 1-Acyl-sn-glycero-3-phosphoglycerol (n-C16:1) => H+ + Glycerophosphoglycerol + Hexadecenoate (n-C16:1)  (periplasm)
   Genes: ECOLIN_RS02920
   Note: PROTEIN_ASSOCIATION:ECOLIN_RS02920

180. Cardiolipin synthase (periplasmic, n-C14:0) (CLPNS140pp)
   2 Phosphatidylglycerol (ditetradecanoyl, n-C14:0) <=> Glycerol + Cardiolipin (tetratetradecanoyl, n-C14:0)  (periplasm)
   Genes: ECOLIN_RS07540 or ECOLIN_RS04205
   Note: PROTEIN_ASSOCIATION:(ECOLIN_RS07540 or ECOLIN_RS04205)

181. Cardiolipin hydrolase (periplasm, n-C14:0) (CLPNH140pp)
   H2O + Cardiolipin (tetratetradecanoyl, n-C14:0) => H+ + Phosphatidylglycerol (ditetradecanoyl, n-C14:0) + 1,2-ditetradecanoyl-sn-glycerol 3-phosphate  (periplasm)
   Genes: unknown gene
   Note: PROTEIN_ASSOCIATION:Unknown

182. Phosphatidate phosphatase (periplasmic, n-C14:0) (PAPA140pp)
   H2O + 1,2-ditetradecanoyl-sn-glycerol 3-phosphate => Phosphate + 1,2-Diacyl-sn-glycerol (ditetradecanoyl, n-C14:0)  (periplasm)
   Genes: ECOLIN_RS07715
   Note: PROTEIN_ASSOCIATION:ECOLIN_RS07715

183. Phospholipase A2 (phosphatidate, n-C14:0) (periplasm) (PLIPA2A140pp), EC 3.1.1.4
   H2O + 1,2-ditetradecanoyl-sn-glycerol 3-phosphate => H+ + Tetradecanoate (n-C14:0) + 1-tetradecanoyl-sn-glycerol 3-phosphate  (periplasm)
   Genes: ECOLIN_RS21930
   Note: PROTEIN_ASSOCIATION:ECOLIN_RS21930

184. Lysophospholipase L1 (2-acylglycerophosphotidate, n-C14:0) (periplasm) (LPLIPAL1A140pp), EC 3.1.1.5
   H2O + 1-tetradecanoyl-sn-glycerol 3-phosphate => Glycerol 3-phosphate + H+ + Tetradecanoate (n-C14:0)  (periplasm)
   Genes: ECOLIN_RS02920
   Note: PROTEIN_ASSOCIATION:ECOLIN_RS02920

185. Phospholipase A1 (phosphatidate, n-C14:0) (periplasm) (PLIPA1A140pp), EC 3.1.1.32
   H2O + 1,2-ditetradecanoyl-sn-glycerol 3-phosphate => Tetradecanoate (n-C14:0) + 2-tetradecanoyl-sn-glycerol 3-phosphate  (periplasm)
   Genes: ECOLIN_RS21930
   Note: PROTEIN_ASSOCIATION:ECOLIN_RS21930

186. Cardiolipin synthase (periplasmic, n-C14:1) (CLPNS141pp)
   2 Phosphatidylglycerol (ditetradec-7-enoyl, n-C14:1) <=> Glycerol + Cardiolipin (tetratetradec-7-enoyl, n-C14:1)  (periplasm)
   Genes: ECOLIN_RS07540 or ECOLIN_RS04205
   Note: PROTEIN_ASSOCIATION:(ECOLIN_RS07540 or ECOLIN_RS04205)

187. Cardiolipin hydrolase (periplasm, n-C14:1) (CLPNH141pp)
   H2O + Cardiolipin (tetratetradec-7-enoyl, n-C14:1) => H+ + Phosphatidylglycerol (ditetradec-7-enoyl, n-C14:1) + 1,2-ditetradec-7-enoyl-sn-glycerol 3-phosphate  (periplasm)
   Genes: unknown gene
   Note: PROTEIN_ASSOCIATION:Unknown

188. Phosphatidate phosphatase (periplasmic, n-C14:1) (PAPA141pp)
   H2O + 1,2-ditetradec-7-enoyl-sn-glycerol 3-phosphate => Phosphate + 1,2-Diacyl-sn-glycerol (ditetradec-7-enoyl, n-C14:1)  (periplasm)
   Genes: ECOLIN_RS07715
   Note: PROTEIN_ASSOCIATION:ECOLIN_RS07715

189. Phospholipase A2 (phosphatidate, n-C14:1) (periplasm) (PLIPA2A141pp), EC 3.1.1.4
   H2O + 1,2-ditetradec-7-enoyl-sn-glycerol 3-phosphate => H+ + Tetradecenoate (n-C14:1) + 1-tetradec-7-enoyl-sn-glycerol 3-phosphate  (periplasm)
   Genes: ECOLIN_RS21930
   Note: PROTEIN_ASSOCIATION:ECOLIN_RS21930

190. Lysophospholipase L1 (2-acylglycerophosphotidate, n-C14:1) (periplasm) (LPLIPAL1A141pp), EC 3.1.1.5
   H2O + 1-tetradec-7-enoyl-sn-glycerol 3-phosphate => Glycerol 3-phosphate + H+ + Tetradecenoate (n-C14:1)  (periplasm)
   Genes: ECOLIN_RS02920
   Note: PROTEIN_ASSOCIATION:ECOLIN_RS02920

191. Phospholipase A1 (phosphatidate, n-C14:1) (periplasm) (PLIPA1A141pp), EC 3.1.1.32
   H2O + 1,2-ditetradec-7-enoyl-sn-glycerol 3-phosphate => Tetradecenoate (n-C14:1) + 2-tetradec-7-enoyl-sn-glycerol 3-phosphate  (periplasm)
   Genes: ECOLIN_RS21930
   Note: PROTEIN_ASSOCIATION:ECOLIN_RS21930

192. Phospholipase A1 (phosphatidylglycerol, n-C14:1) (periplasm) (PLIPA1G141pp)
   H2O + Phosphatidylglycerol (ditetradec-7-enoyl, n-C14:1) => H+ + Tetradecenoate (n-C14:1) + 2-Acyl-sn-glycero-3-phosphoglycerol (n-C14:1)  (periplasm)
   Genes: ECOLIN_RS21930
   Note: PROTEIN_ASSOCIATION:ECOLIN_RS21930

193. Phospholipase A2 (phosphatidylglycerol, n-C14:1) (periplasm) (PLIPA2G141pp)
   H2O + Phosphatidylglycerol (ditetradec-7-enoyl, n-C14:1) => H+ + Tetradecenoate (n-C14:1) + 1-Acyl-sn-glycero-3-phosphoglycerol (n-C14:1)  (periplasm)
   Genes: ECOLIN_RS21930
   Note: PROTEIN_ASSOCIATION:ECOLIN_RS21930

194. Lysophospholipase L1 (2-acylglycerophosphoglycerol, n-C14:1) (periplasm) (LPLIPAL1G141pp)
   H2O + 1-Acyl-sn-glycero-3-phosphoglycerol (n-C14:1) => H+ + Glycerophosphoglycerol + Tetradecenoate (n-C14:1)  (periplasm)
   Genes: ECOLIN_RS02920
   Note: PROTEIN_ASSOCIATION:ECOLIN_RS02920

195. Phosphatidylglycerol phosphate phosphatase (periplasm, n-C14:1) (PGPP141pp)
   H2O + Phosphatidylglycerophosphate (ditetradec-7-enoyl, n-C14:1) => Phosphate + Phosphatidylglycerol (ditetradec-7-enoyl, n-C14:1)  (periplasm)
   Genes: ECOLIN_RS02525 or ECOLIN_RS07715
   Note: PROTEIN_ASSOCIATION:(ECOLIN_RS02525 or ECOLIN_RS07715)

196. Phosphatidylglycerol phosphate phosphatase (periplasm, n-C16:0) (PGPP160pp), EC 3.1.3.27
   H2O + Phosphatidylglycerophosphate (dihexadecanoyl, n-C16:0) => Phosphate + Phosphatidylglycerol (dihexadecanoyl, n-C16:0)  (periplasm)
   Genes: ECOLIN_RS02525 or ECOLIN_RS07715
   Note: PROTEIN_ASSOCIATION:(ECOLIN_RS02525 or ECOLIN_RS07715)

197. Phosphatidylglycerol phosphate phosphatase (periplasm, n-C18:0) (PGPP180pp), EC 3.1.3.27
   H2O + Phosphatidylglycerophosphate (dioctadecanoyl, n-C18:0) => Phosphate + Phosphatidylglycerol (dioctadecanoyl, n-C18:0)  (periplasm)
   Genes: ECOLIN_RS02525 or ECOLIN_RS07715
   Note: PROTEIN_ASSOCIATION:(ECOLIN_RS02525 or ECOLIN_RS07715)

198. Phospholipase A1 (phosphatidylethanolamine, n-C18:0) (periplasm) (PLIPA1E180pp), EC 3.1.1.32
   H2O + Phosphatidylethanolamine (dioctadecanoyl, n-C18:0) => H+ + Octadecanoate (n-C18:0) + 2-Acyl-sn-glycero-3-phosphoethanolamine (n-C18:0)  (periplasm)
   Genes: ECOLIN_RS21930
   Note: PROTEIN_ASSOCIATION:ECOLIN_RS21930

199. Glycerophosphodiester phosphodiesterase (Glycerophosphoserine) (GPDDA3), EC 3.1.4.46
   H2O + Glycerophosphoserine => H+ + L-Serine + Glycerol 3-phosphate  (cytosol)
   Genes: ECOLIN_RS19725
   Note: PROTEIN_ASSOCIATION:ECOLIN_RS19725

200. Lysophospholipase L2 (2-acylglycerophosphotidate, n-C14:1) (LPLIPAL2A141), EC 3.1.1.5
   H2O + 2-tetradec-7-enoyl-sn-glycerol 3-phosphate => 2 H+ + Glycerol 3-phosphate + Tetradecenoate (n-C14:1)  (cytosol)
   Genes: (ECOLIN_RS21960 or ECOLIN_RS21950) or ECOLIN_RS26240
   Note: GPR from KBase (rxn08819): ECOLIN_RS26240

201. Phospholipase A2 (phosphatidylethanolamine, n-C14:0) (periplasm) (PLIPA2E140pp)
   H2O + Phosphatidylethanolamine (ditetradecanoyl, n-C14:0) => H+ + Tetradecanoate (n-C14:0) + 1-Acyl-sn-glycero-3-phosphoethanolamine (n-C14:0)  (periplasm)
   Genes: ECOLIN_RS21930
   Note: PROTEIN_ASSOCIATION:ECOLIN_RS21930

202. Lysophospholipase L1 (2-acylglycerophosphoethanolamine, n-C14:0) (periplasm) (LPLIPAL1E140pp)
   H2O + 1-Acyl-sn-glycero-3-phosphoethanolamine (n-C14:0) => H+ + Tetradecanoate (n-C14:0) + Sn-Glycero-3-phosphoethanolamine  (periplasm)
   Genes: ECOLIN_RS02920
   Note: PROTEIN_ASSOCIATION:ECOLIN_RS02920

203. Glycerophosphodiester phosphodiesterase (Glycerophosphoethanolamine) (GPDDA2pp), EC 3.1.4.2, 3.1.4.46
   H2O + Sn-Glycero-3-phosphoethanolamine => Glycerol 3-phosphate + H+ + Ethanolamine  (periplasm)
   Genes: ECOLIN_RS13055
   Note: PROTEIN_ASSOCIATION:ECOLIN_RS13055

204. Phospholipase A2 (phosphatidylethanolamine, n-C16:0) (periplasm) (PLIPA2E160pp)
   H2O + Phosphatidylethanolamine (dihexadecanoyl, n-C16:0) => H+ + Hexadecanoate (n-C16:0) + 1-Acyl-sn-glycero-3-phosphoethanolamine (n-C16:0)  (periplasm)
   Genes: ECOLIN_RS21930
   Note: PROTEIN_ASSOCIATION:ECOLIN_RS21930

205. Lysophospholipase L1 (2-acylglycerophosphoethanolamine, n-C16:0) (periplasm) (LPLIPAL1E160pp)
   H2O + 1-Acyl-sn-glycero-3-phosphoethanolamine (n-C16:0) => H+ + Hexadecanoate (n-C16:0) + Sn-Glycero-3-phosphoethanolamine  (periplasm)
   Genes: ECOLIN_RS02920
   Note: PROTEIN_ASSOCIATION:ECOLIN_RS02920

206. Aldose reductase (acetol) (ALR4x)
   H+ + NADH + Acetol cytosol => NAD+ + (R)-Propane-1,2-diol  (cytosol)
   Genes: ECOLIN_RS22785
   Note: PROTEIN_ASSOCIATION:ECOLIN_RS22785

207. Phospholipase A2 (phosphatidylethanolamine, n-C14:1) (periplasm) (PLIPA2E141pp)
   H2O + Phosphatidylethanolamine (ditetradec-7-enoyl, n-C14:1) => H+ + Tetradecenoate (n-C14:1) + 1-Acyl-sn-glycero-3-phosphoethanolamine (n-C14:1)  (periplasm)
   Genes: ECOLIN_RS21930
   Note: PROTEIN_ASSOCIATION:ECOLIN_RS21930

208. Lysophospholipase L1 (2-acylglycerophosphoethanolamine, n-C14:1) (periplasm) (LPLIPAL1E141pp)
   H2O + 1-Acyl-sn-glycero-3-phosphoethanolamine (n-C14:1) => H+ + Sn-Glycero-3-phosphoethanolamine + Tetradecenoate (n-C14:1)  (periplasm)
   Genes: ECOLIN_RS02920
   Note: PROTEIN_ASSOCIATION:ECOLIN_RS02920

209. Phospholipase A2 (phosphatidylethanolamine, n-C18:1) (periplasm) (PLIPA2E181pp)
   H2O + Phosphatidylethanolamine (dioctadec-11-enoyl, n-C18:1) => H+ + Octadecenoate (n-C18:1) + 1-Acyl-sn-glycero-3-phosphoethanolamine (n-C18:1)  (periplasm)
   Genes: ECOLIN_RS21930
   Note: PROTEIN_ASSOCIATION:ECOLIN_RS21930

210. Lysophospholipase L1 (2-acylglycerophosphoethanolamine, n-C18:1) (periplasm) (LPLIPAL1E181pp)
   H2O + 1-Acyl-sn-glycero-3-phosphoethanolamine (n-C18:1) => H+ + Octadecenoate (n-C18:1) + Sn-Glycero-3-phosphoethanolamine  (periplasm)
   Genes: ECOLIN_RS02920
   Note: PROTEIN_ASSOCIATION:ECOLIN_RS02920

211. Phosphatidylglycerol phosphate phosphatase (periplasm, n-C14:0) (PGPP120pp), EC 3.1.3.27
   H2O + Phosphatidylglycerophosphate (didodecanoyl, n-C12:0) => Phosphate + Phosphatidylglycerol (didodecanoyl, n-C12:0)  (periplasm)
   Genes: ECOLIN_RS02525 or ECOLIN_RS07715
   Note: PROTEIN_ASSOCIATION:(ECOLIN_RS02525 or ECOLIN_RS07715)

212. Phosphatidylglycerol phosphate phosphatase (periplasm, n-C18:1) (PGPP181pp), EC 3.1.3.27
   H2O + Phosphatidylglycerophosphate (dioctadec-11-enoyl, n-C18:1) => Phosphate + Phosphatidylglycerol (dioctadec-11-enoyl, n-C18:1)  (periplasm)
   Genes: ECOLIN_RS02525 or ECOLIN_RS07715
   Note: PROTEIN_ASSOCIATION:(ECOLIN_RS02525 or ECOLIN_RS07715)

213. Phospholipase A1 (phosphatidylethanolamine, n-C14:1) (periplasm) (PLIPA1E141pp)
   H2O + Phosphatidylethanolamine (ditetradec-7-enoyl, n-C14:1) => H+ + Tetradecenoate (n-C14:1) + 2-Acyl-sn-glycero-3-phosphoethanolamine (n-C14:1)  (periplasm)
   Genes: ECOLIN_RS21930
   Note: PROTEIN_ASSOCIATION:ECOLIN_RS21930

214. Lysophospholipase L2 (2-acylglycerophosphoethanolamine, n-C16:0) (LPLIPAL2E160), EC 3.1.1.5
   H2O + 2-Acyl-sn-glycero-3-phosphoethanolamine (n-C16:0) => H+ + Hexadecanoate (n-C16:0) + Sn-Glycero-3-phosphoethanolamine  (cytosol)
   Genes: (ECOLIN_RS21960 or ECOLIN_RS21950) or ECOLIN_RS26240
   Note: GPR from KBase (rxn08841): ECOLIN_RS26240

215. 2-acyl-glycerophospho-ethanolamine acyltransferase (n-C16:0) (2AGPEAT160), EC 2.3.1.40
   ATP + Hexadecanoate (n-C16:0) + 2-Acyl-sn-glycero-3-phosphoethanolamine (n-C16:0) => Diphosphate + AMP + Phosphatidylethanolamine (dihexadecanoyl, n-C16:0)  (cytosol)
   Genes: ECOLIN_RS15920
   Note: PROTEIN_ASSOCIATION:ECOLIN_RS15920

216. 2-acyl-glycerophospho-glycerol acyltransferase (n-C16:0) (2AGPGAT160)
   ATP + Hexadecanoate (n-C16:0) + 2-Acyl-sn-glycero-3-phosphoglycerol (n-C16:0) => Diphosphate + AMP + Phosphatidylglycerol (dihexadecanoyl, n-C16:0)  (cytosol)
   Genes: ECOLIN_RS15920
   Note: PROTEIN_ASSOCIATION:ECOLIN_RS15920

217. Lysophospholipase L2 (2-acylglycerophosphoglycerol, n-C14:0) (LPLIPAL2G140)
   H2O + 2-Acyl-sn-glycero-3-phosphoglycerol (n-C14:0) => H+ + Tetradecanoate (n-C14:0) + Glycerophosphoglycerol  (cytosol)
   Genes: (ECOLIN_RS21960 or ECOLIN_RS21950) or ECOLIN_RS26240
   Note: GPR from KBase (rxn08846): ECOLIN_RS26240

218. Lysophospholipase L2 (2-acylglycerophosphoglycerol, n-C16:0) (LPLIPAL2G160)
   H2O + 2-Acyl-sn-glycero-3-phosphoglycerol (n-C16:0) => H+ + Hexadecanoate (n-C16:0) + Glycerophosphoglycerol  (cytosol)
   Genes: (ECOLIN_RS21960 or ECOLIN_RS21950) or ECOLIN_RS26240
   Note: GPR from KBase (rxn08848): ECOLIN_RS26240

219. Lysophospholipase L2 (2-acylglycerophosphoglycerol, n-C12:0) (LPLIPAL2G120)
   H2O + 2-Acyl-sn-glycero-3-phosphoglycerol (n-C12:0) => H+ + Glycerophosphoglycerol + Dodecanoate (n-C12:0)  (cytosol)
   Genes: (ECOLIN_RS21960 or ECOLIN_RS21950) or ECOLIN_RS26240
   Note: GPR from KBase (rxn08845): ECOLIN_RS26240

220. 2-acyl-glycerophospho-ethanolamine acyltransferase (n-C12:0) (2AGPEAT120)
   ATP + 2-Acyl-sn-glycero-3-phosphoethanolamine (n-C12:0) + Dodecanoate (n-C12:0) => Diphosphate + AMP + Phosphatidylethanolamine (didodecanoyl, n-C12:0)  (cytosol)
   Genes: ECOLIN_RS15920
   Note: PROTEIN_ASSOCIATION:ECOLIN_RS15920

221. 2-acyl-glycerophospho-glycerol acyltransferase (n-C12:0) (2AGPGAT120)
   ATP + Dodecanoate (n-C12:0) + 2-Acyl-sn-glycero-3-phosphoglycerol (n-C12:0) => Diphosphate + AMP + Phosphatidylglycerol (didodecanoyl, n-C12:0)  (cytosol)
   Genes: ECOLIN_RS15920
   Note: PROTEIN_ASSOCIATION:ECOLIN_RS15920

222. Phosphatidylglycerol phosphate phosphatase (periplasm, n-C16:1) (PGPP161pp), EC 3.1.3.27
   H2O + Phosphatidylglycerophosphate (dihexadec-9-enoyl, n-C16:1) => Phosphate + Phosphatidylglycerol (dihexadec-9-enoyl, n-C16:1)  (periplasm)
   Genes: ECOLIN_RS02525 or ECOLIN_RS07715
   Note: PROTEIN_ASSOCIATION:(ECOLIN_RS02525 or ECOLIN_RS07715)

223. Lysophospholipase L2 (2-acylglycerophosphoethanolamine, n-C12:0) (LPLIPAL2E120)
   H2O + 2-Acyl-sn-glycero-3-phosphoethanolamine (n-C12:0) => H+ + Sn-Glycero-3-phosphoethanolamine + Dodecanoate (n-C12:0)  (cytosol)
   Genes: (ECOLIN_RS21960 or ECOLIN_RS21950) or ECOLIN_RS26240
   Note: GPR from KBase (rxn08838): ECOLIN_RS26240

224. Phospholipase A2 (phosphatidylethanolamine, n-C12:0) (periplasm) (PLIPA2E120pp)
   H2O + Phosphatidylethanolamine (didodecanoyl, n-C12:0) => H+ + Dodecanoate (n-C12:0) + 1-Acyl-sn-glycero-3-phosphoethanolamine (n-C12:0)  (periplasm)
   Genes: ECOLIN_RS21930
   Note: PROTEIN_ASSOCIATION:ECOLIN_RS21930

225. Lysophospholipase L1 (2-acylglycerophosphoethanolamine, n-C12:0) (periplasm) (LPLIPAL1E120pp)
   H2O + 1-Acyl-sn-glycero-3-phosphoethanolamine (n-C12:0) => H+ + Dodecanoate (n-C12:0) + Sn-Glycero-3-phosphoethanolamine  (periplasm)
   Genes: ECOLIN_RS02920
   Note: PROTEIN_ASSOCIATION:ECOLIN_RS02920

226. Lysophospholipase L2 (2-acylglycerophosphotidate, n-C14:0) (LPLIPAL2A140), EC 3.1.1.5
   H2O + 2-tetradecanoyl-sn-glycerol 3-phosphate => 2 H+ + Glycerol 3-phosphate + Tetradecanoate (n-C14:0)  (cytosol)
   Genes: (ECOLIN_RS21960 or ECOLIN_RS21950) or ECOLIN_RS26240
   Note: GPR from KBase (rxn08818): ECOLIN_RS26240

227. Lysophospholipase L2 (2-acylglycerophosphotidate, n-C16:0) (LPLIPAL2A160), EC 3.1.1.5
   H2O + 2-hexadecanoyl-sn-glycerol 3-phosphate => 2 H+ + Glycerol 3-phosphate + Hexadecanoate (n-C16:0)  (cytosol)
   Genes: (ECOLIN_RS21960 or ECOLIN_RS21950) or ECOLIN_RS26240
   Note: GPR from KBase (rxn08820): ECOLIN_RS26240

228. Lysophospholipase L2 (2-acylglycerophosphotidate, n-C16:1) (LPLIPAL2A161)
   H2O + 2-hexadec-9-enoyl-sn-glycerol 3-phosphate => 2 H+ + Glycerol 3-phosphate + Hexadecenoate (n-C16:1)  (cytosol)
   Genes: (ECOLIN_RS21960 or ECOLIN_RS21950) or ECOLIN_RS26240
   Note: GPR from KBase (rxn08821): ECOLIN_RS26240

229. Lysophospholipase L2 (2-acylglycerophosphotidate, n-C18:0) (LPLIPAL2A180), EC 3.1.1.5
   H2O + 2-octadecanoyl-sn-glycerol 3-phosphate => 2 H+ + Glycerol 3-phosphate + Octadecanoate (n-C18:0)  (cytosol)
   Genes: (ECOLIN_RS21960 or ECOLIN_RS21950) or ECOLIN_RS26240
   Note: GPR from KBase (rxn08822): ECOLIN_RS26240

230. Lysophospholipase L2 (2-acylglycerophosphotidate, n-C18:1) (LPLIPAL2A181)
   H2O + 2-octadec-11-enoyl-sn-glycerol 3-phosphate => 2 H+ + Glycerol 3-phosphate + Octadecenoate (n-C18:1)  (cytosol)
   Genes: (ECOLIN_RS21960 or ECOLIN_RS21950) or ECOLIN_RS26240
   Note: GPR from KBase (rxn08823): ECOLIN_RS26240

231. Lysophospholipase L2 (2-acylglycerophosphotidate, n-C12:0) (LPLIPAL2A120), EC 3.1.1.5
   H2O + 2-dodecanoyl-sn-glycerol 3-phosphate => 2 H+ + Glycerol 3-phosphate + Dodecanoate (n-C12:0)  (cytosol)
   Genes: (ECOLIN_RS21960 or ECOLIN_RS21950) or ECOLIN_RS26240
   Note: GPR from KBase (rxn08817): ECOLIN_RS26240

232. Phospholipase A2 (phosphatidylethanolamine, n-C16:1) (periplasm) (PLIPA2E161pp)
   H2O + Phosphatidylethanolamine (dihexadec-9enoyl, n-C16:1) => H+ + Hexadecenoate (n-C16:1) + 1-Acyl-sn-glycero-3-phosphoethanolamine (n-C16:1)  (periplasm)
   Genes: ECOLIN_RS21930
   Note: PROTEIN_ASSOCIATION:ECOLIN_RS21930

233. Lysophospholipase L1 (2-acylglycerophosphoethanolamine, n-C16:1) (periplasm) (LPLIPAL1E161pp)
   H2O + 1-Acyl-sn-glycero-3-phosphoethanolamine (n-C16:1) => H+ + Sn-Glycero-3-phosphoethanolamine + Hexadecenoate (n-C16:1)  (periplasm)
   Genes: ECOLIN_RS02920
   Note: PROTEIN_ASSOCIATION:ECOLIN_RS02920

234. Phospholipase A2 (phosphatidylethanolamine, n-C18:0) (periplasm) (PLIPA2E180pp)
   H2O + Phosphatidylethanolamine (dioctadecanoyl, n-C18:0) => H+ + Octadecanoate (n-C18:0) + 1-Acyl-sn-glycero-3-phosphoethanolamine (n-C18:0)  (periplasm)
   Genes: ECOLIN_RS21930
   Note: PROTEIN_ASSOCIATION:ECOLIN_RS21930

235. Lysophospholipase L1 (2-acylglycerophosphoethanolamine, n-C18:0) (periplasm) (LPLIPAL1E180pp)
   H2O + 1-Acyl-sn-glycero-3-phosphoethanolamine (n-C18:0) => H+ + Octadecanoate (n-C18:0) + Sn-Glycero-3-phosphoethanolamine  (periplasm)
   Genes: ECOLIN_RS02920
   Note: PROTEIN_ASSOCIATION:ECOLIN_RS02920

236. Acyl-(acyl carrier protein):phosphate acyltransferase (C14:1) (ACPPAT141)
   H+ + Phosphate + Cis-tetradec-7-enoyl-[acyl-carrier protein] (n-C14:1) => Acyl carrier protein + Tetradecanoyl-phosphate (n-C14:1)  (cytosol)
   Genes: ECOLIN_RS06320 and ECOLIN_RS06300
   Note: PROTEIN_ASSOCIATION:(ECOLIN_RS06320 and ECOLIN_RS06300)

237. Acylphosphatase (C14:1) (APH141)
   H2O + Tetradecanoyl-phosphate (n-C14:1) => 2 H+ + Phosphate + Tetradecenoate (n-C14:1)  (cytosol)
   Genes: ECOLIN_RS05090
   Note: PROTEIN_ASSOCIATION:ECOLIN_RS05090

238. Acyl-(acyl carrier protein):phosphate acyltransferase (C16:1) (ACPPAT161)
   H+ + Phosphate + Cis-hexadec-9-enoyl-[acyl-carrier protein] (n-C16:1) => Acyl carrier protein + Hexadecanoyl-phosphate (n-C16:1)  (cytosol)
   Genes: ECOLIN_RS06320 and ECOLIN_RS06300
   Note: PROTEIN_ASSOCIATION:(ECOLIN_RS06320 and ECOLIN_RS06300)

239. Acylphosphatase (C16:1) (APH161)
   H2O + Hexadecanoyl-phosphate (n-C16:1) => 2 H+ + Phosphate + Hexadecenoate (n-C16:1)  (cytosol)
   Genes: ECOLIN_RS05090
   Note: PROTEIN_ASSOCIATION:ECOLIN_RS05090

240. Acyl-(acyl carrier protein):phosphate acyltransferase (C18:0) (ACPPAT180)
   H+ + Phosphate + Octadecanoyl-ACP (n-C18:0ACP) => Acyl carrier protein + Octadecanoyl-phosphate (n-C18:0)  (cytosol)
   Genes: ECOLIN_RS06320 and ECOLIN_RS06300
   Note: PROTEIN_ASSOCIATION:(ECOLIN_RS06320 and ECOLIN_RS06300)

241. Acylphosphatase (C18:0) (APH180)
   H2O + Octadecanoyl-phosphate (n-C18:0) => 2 H+ + Phosphate + Octadecanoate (n-C18:0)  (cytosol)
   Genes: ECOLIN_RS05090
   Note: PROTEIN_ASSOCIATION:ECOLIN_RS05090

242. Acyl-(acyl carrier protein):phosphate acyltransferase (C12:0) (ACPPAT120)
   H+ + Phosphate + Dodecanoyl-ACP (n-C12:0ACP) => Acyl carrier protein + Dodecanoly-phosphate (n-C12:0)  (cytosol)
   Genes: ECOLIN_RS06320 and ECOLIN_RS06300
   Note: PROTEIN_ASSOCIATION:(ECOLIN_RS06320 and ECOLIN_RS06300)

243. Acylphosphatase (C12:0) (APH120)
   H2O + Dodecanoly-phosphate (n-C12:0) => 2 H+ + Phosphate + Dodecanoate (n-C12:0)  (cytosol)
   Genes: ECOLIN_RS05090
   Note: PROTEIN_ASSOCIATION:ECOLIN_RS05090

244. Acyl-(acyl carrier protein):phosphate acyltransferase (C16:0) (ACPPAT160)
   H+ + Phosphate + Palmitoyl-ACP (n-C16:0ACP) => Acyl carrier protein + Hexadecanoyl-phosphate (n-C16:0)  (cytosol)
   Genes: ECOLIN_RS06320 and ECOLIN_RS06300
   Note: PROTEIN_ASSOCIATION:(ECOLIN_RS06320 and ECOLIN_RS06300)

245. Acylphosphatase (C16:0) (APH160)
   H2O + Hexadecanoyl-phosphate (n-C16:0) => 2 H+ + Phosphate + Hexadecanoate (n-C16:0)  (cytosol)
   Genes: ECOLIN_RS05090
   Note: PROTEIN_ASSOCIATION:ECOLIN_RS05090

246. Acyl-(acyl carrier protein):phosphate acyltransferase (C18:1) (ACPPAT181)
   H+ + Phosphate + Cis-octadec-11-enoyl-[acyl-carrier protein] (n-C18:1) => Acyl carrier protein + Octadecanoyl-phosphate (n-C18:1)  (cytosol)
   Genes: ECOLIN_RS06320 and ECOLIN_RS06300
   Note: PROTEIN_ASSOCIATION:(ECOLIN_RS06320 and ECOLIN_RS06300)

247. Acylphosphatase (C18:1) (APH181)
   H2O + Octadecanoyl-phosphate (n-C18:1) => 2 H+ + Phosphate + Octadecenoate (n-C18:1)  (cytosol)
   Genes: ECOLIN_RS05090
   Note: PROTEIN_ASSOCIATION:ECOLIN_RS05090

248. Acyl-(acyl carrier protein):phosphate acyltransferase (C14:0) (ACPPAT140)
   H+ + Phosphate + Myristoyl-ACP (n-C14:0ACP) => Acyl carrier protein + Tetradecanoyl-phosphate (n-C14:0)  (cytosol)
   Genes: ECOLIN_RS06320 and ECOLIN_RS06300
   Note: PROTEIN_ASSOCIATION:(ECOLIN_RS06320 and ECOLIN_RS06300)

249. Acylphosphatase (C14:0) (APH140)
   H2O + Tetradecanoyl-phosphate (n-C14:0) => 2 H+ + Phosphate + Tetradecanoate (n-C14:0)  (cytosol)
   Genes: ECOLIN_RS05090
   Note: PROTEIN_ASSOCIATION:ECOLIN_RS05090